One subsystem of Parageobacillus thermoglucosidasius NCIMB 11955 genome-scale model (HaijiaoShi/BIM), a genome-scale metabolic model of Parageobacillus thermoglucosidasius: 84 reactions.

Boundary reactions, extracellular space, both ways: Chloride; Ammonium; C00029; C14818; C00001; C00011; Proton; C00080; Phosphate; Sulfate; Potassium; Magnesium; Calcium.
Boundary reactions, extracellular space, leaves the system: Thiamin; D-Ribose; Glycerol; L-Asparagine; Pyridoxal phosphate; C00080; Biomass; D-Galactose; C00080; D-Mannose; Arbutin; Salicin; Trehalose; Acetate; C00080; C00080; C00080; C00080; D-Fructose; L-arabinose; D-xylose; Mannitol; Cellobiose; Sucrose; D-Sorbitol; N-Acetyl-D-glucosamine; Maltose; L-rhamnose; Melibiose; Gentiobiose; D-Turanose; 2-Keto-D-gluconic acid; 5-Dehydro-D-gluconate; Methyl D-glucopyranoside; D-tagatose; Amylose; Pyruvate; 3-Mercaptolactate; Butanoate; N-Acetylmuramate; cellulose; Selenate; Epimelibiose; Methaneselenol; Methylselenic acid; Isomaltose; Glycine; L-Alanine; L-Valine; L-Leucine; L-Isoleucine; L-Serine; L-Threonine; L-Phenylalanine; L-Tyrosine; L-Tryptophan; L-Cysteine; L-Methionine; L-Lysine; L-Arginine; L-Histidine; L-Aspartate; L-Glutamate; L-Glutamine; L-Proline; Glycine betaine; Nitrate; Nitrite; Formate; Urea.
Boundary reactions, extracellular space, enters the system: C00007.

Subsystem: 00000 - Exchange reactions